One subsystem of output_orthofinder_from_IAI1 (PaulineGHG/aucomana), a genome-scale metabolic model of an organism or community that the file does not name: 3 reactions and 4 genes.

- 2-keto-D-gluconate + NADP+ ⇌ H+ + NADPH + 2,5-didehydro-D-gluconate in the cytosol. 2,5-diketo-D-gluconate reductase A, encoded by (LF82_0493) or (LF82_0494).
- 2,5-didehydro-D-gluconate + NADPH + H+ → 2-keto-L-gulonate + NADP+ in the cytosol. 2,5-diketo-D-gluconate reductase A, encoded by (LF82_0493) or (LF82_0494).
- a ubiquinone [cytosol] + D-glucopyranose [extracellular] → an ubiquinol [cytosol] + D-glucono-1,5-lactone [extracellular]. glucose dehydrogenase, encoded by (LF82_3531) or (LF82_0815).

Genes: LF82_0493, LF82_0494, LF82_3531, LF82_0815

Subsystem: L-ascorbate biosynthesis VI (engineered pathway)